Riboflavin metabolism - Sphingopyxis macrogoltabida EY-1
KEGG pathway smag00740
Organism: Sphingopyxis macrogoltabida EY-1 (Prokaryotes > Bacteria > Alphaproteobacteria > Sphingopyxis)
Derived from the reference map by orthology, which does not show that the pathway is active here.
Class: Metabolism > Metabolism of cofactors and vitamins

[Riboflavin biosynthesis, plants and bacteria, GTP => riboflavin/FMN/FAD (module M00125, partly present)]
1) GTP => 2,5-Diamino-6-(5-phospho-D-ribosylamino)pyrimidin-4(3H)-one. GTP + 4 H2O <=> Formate + 2,5-Diamino-6-(5-phospho-D-ribosylamino)pyrimidin-4(3H)-one + 2 Orthophosphate (R00425, EC 3.5.4.25). Catalysed by GTP cyclohydrolase II: AN936_18760; 3,4-dihydroxy 2-butanone 4-phosphate synthase / GTP cyclohydrolase II: AN936_21020.
2) 2,5-Diamino-6-(5-phospho-D-ribosylamino)pyrimidin-4(3H)-one => 5-Amino-6-(5'-phosphoribosylamino)uracil. 2,5-Diamino-6-(5-phospho-D-ribosylamino)pyrimidin-4(3H)-one + H2O <=> 5-Amino-6-(5'-phosphoribosylamino)uracil + Ammonia (R03459, EC 3.5.4.26). Catalysed by diaminohydroxyphosphoribosylaminopyrimidine deaminase / 5-amino-6-(5-phosphoribosylamino)uracil reductase: AN936_20965.
3) 5-Amino-6-(5'-phosphoribosylamino)uracil => 5-Amino-6-(5'-phospho-D-ribitylamino)uracil. 5-Amino-6-(5'-phospho-D-ribitylamino)uracil + NADP+ <=> 5-Amino-6-(5'-phosphoribosylamino)uracil + NADPH + H+ (R03458, EC 1.1.1.193). Catalysed by diaminohydroxyphosphoribosylaminopyrimidine deaminase / 5-amino-6-(5-phosphoribosylamino)uracil reductase: AN936_20965.
4) 5-Amino-6-(5'-phospho-D-ribitylamino)uracil => 5-Amino-6-(1-D-ribitylamino)uracil. Reaction R07280. No gene is listed for this step.
5) New starting compound: D-Ribulose 5-phosphate => L-3,4-Dihydroxybutan-2-one 4-phosphate. D-Ribulose 5-phosphate <=> L-3,4-Dihydroxybutan-2-one 4-phosphate + Formate (R07281, EC 4.1.99.12). Catalysed by 3,4-dihydroxy 2-butanone 4-phosphate synthase / GTP cyclohydrolase II: AN936_21020.
6) 5-Amino-6-(1-D-ribitylamino)uracil + L-3,4-Dihydroxybutan-2-one 4-phosphate => 6,7-Dimethyl-8-(D-ribityl)lumazine. 5-Amino-6-(1-D-ribitylamino)uracil + L-3,4-Dihydroxybutan-2-one 4-phosphate <=> 6,7-Dimethyl-8-(D-ribityl)lumazine + 2 H2O + Orthophosphate (R04457, EC 2.5.1.78). Catalysed by 6,7-dimethyl-8-ribityllumazine synthase: AN936_21015.
7) 6,7-Dimethyl-8-(D-ribityl)lumazine => Riboflavin. 2 6,7-Dimethyl-8-(D-ribityl)lumazine <=> Riboflavin + 5-Amino-6-(1-D-ribitylamino)uracil (R00066, EC 2.5.1.9). Catalysed by riboflavin synthase: AN936_20970.
8) Riboflavin => FMN. ATP + Riboflavin <=> ADP + FMN (R00549, EC 2.7.1.26). Catalysed by riboflavin kinase / FMN adenylyltransferase: AN936_17870.
9) FMN => FAD. ATP + FMN <=> Diphosphate + FAD (R00161, EC 2.7.7.2). Catalysed by riboflavin kinase / FMN adenylyltransferase: AN936_17870.

[Further reactions]
- FMN => Riboflavin. FMN + H2O <=> Riboflavin + Orthophosphate (R00548, EC 3.1.3.2). Catalysed by 4-phytase / acid phosphatase: AN936_11405.
- Dimethylallyl diphosphate => Dimethylallyl phosphate. Dimethylallyl diphosphate + H2O <=> Dimethylallyl phosphate + Orthophosphate (R12896, EC 3.6.1.-). Catalysed by ADP-ribose diphosphatase: AN936_03105.
